Pathway: Carbon metabolism - Deinococcus ficus
KEGG pathway dfc01200
Organism: Deinococcus ficus (Prokaryotes > Bacteria > Deinococcota > Deinococcus)
The steps and any description are KEGG's general ones. This genome's genes are matched to them by orthology.
Class: Pathway map

Carbon metabolism is the most basic aspect of life. This map presents an overall view of central carbon metabolism, where the number of carbons is shown for each compound denoted by a circle, excluding a cofactor (CoA, CoM, THF, or THMPT) that is replaced by an asterisk. The map contains carbon utilization pathways of glycolysis (map00010), pentose phosphate pathway (map00030), and citrate cycle (map00020), and six known carbon fixation pathways (map00710 and map00720) as well as some pathways of methane metabolism (map00680). The six carbon fixation pathways are: (1) reductive pentose phosphate cycle (Calvin cycle) in plants and cyanobacteria that perform oxygenic photosynthesis, (2) reductive citrate cycle in photosynthetic green sulfur bacteria and some chemolithoautotrophs, (3) 3-hydroxypropionate bi-cycle in photosynthetic green nonsulfur bacteria, two variants of 4-hydroxybutyrate pathways in Crenarchaeota called (4) hydroxypropionate-hydroxybutyrate cycle and (5) dicarboxylate-hydroxybutyrate cycle, and (6) reductive acetyl-CoA pathway in methanogenic bacteria.

Glycolysis (Embden-Meyerhof pathway), glucose => pyruvate (module M00001, complete in this genome)
1) alpha-D-Glucose => alpha-D-Glucose 6-phosphate. ATP + alpha-D-Glucose <=> ADP + alpha-D-Glucose 6-phosphate (R01786, EC 2.7.1.2). Catalysed by glucokinase: DFI_00190, DFI_15260.
2) alpha-D-Glucose 6-phosphate <=> D-Fructose 6-phosphate (R13199, EC 5.3.1.9). Catalysed by glucose-6-phosphate isomerase: DFI_06380.
3) D-Fructose 6-phosphate => D-Fructose 1,6-bisphosphate. ATP + D-Fructose 6-phosphate <=> ADP + D-Fructose 1,6-bisphosphate (R00756, EC 2.7.1.11). Catalysed by 6-phosphofructokinase 1: DFI_08305.
4) D-Fructose 1,6-bisphosphate <=> Glycerone phosphate + D-Glyceraldehyde 3-phosphate (R01068, EC 4.1.2.13). Catalysed by fructose-bisphosphate aldolase, class II: DFI_02275.
5) Glycerone phosphate <=> D-Glyceraldehyde 3-phosphate. D-Glyceraldehyde 3-phosphate <=> Glycerone phosphate (R01015, EC 5.3.1.1). Catalysed by triosephosphate isomerase (TIM): DFI_06960.
6) D-Glyceraldehyde 3-phosphate <=> 3-Phospho-D-glyceroyl phosphate. D-Glyceraldehyde 3-phosphate + Orthophosphate + NAD+ <=> 3-Phospho-D-glyceroyl phosphate + NADH + H+ (R01061, EC 1.2.1.12). Catalysed by glyceraldehyde 3-phosphate dehydrogenase (phosphorylating): DFI_06945.
7) 3-Phospho-D-glyceroyl phosphate <=> 3-Phospho-D-glycerate. ATP + 3-Phospho-D-glycerate <=> ADP + 3-Phospho-D-glyceroyl phosphate (R01512, EC 2.7.2.3). Catalysed by phosphoglycerate kinase: DFI_06950.
8) 3-Phospho-D-glycerate <=> 2-Phospho-D-glycerate. 2-Phospho-D-glycerate <=> 3-Phospho-D-glycerate (R01518, EC 5.4.2.12). Catalysed by 2,3-bisphosphoglycerate-independent phosphoglycerate mutase: DFI_01355.
9) 2-Phospho-D-glycerate <=> Phosphoenolpyruvate. 2-Phospho-D-glycerate <=> Phosphoenolpyruvate + H2O (R00658, EC 4.2.1.11). Catalysed by enolase 1/2/3: DFI_00015.
10) Phosphoenolpyruvate => Pyruvate. ATP + Pyruvate <=> ADP + Phosphoenolpyruvate (R00200, EC 2.7.1.40). Catalysed by pyruvate kinase: DFI_00020.

Citrate cycle (TCA cycle, Krebs cycle) (module M00009, complete in this genome)
1) Acetyl-CoA + Oxaloacetate <=> Citrate. Citrate + CoA <=> Acetyl-CoA + H2O + Oxaloacetate (R00351, EC 2.3.3.1, 2.3.3.3, 2.3.3.5). Catalysed by citrate synthase: DFI_03025, DFI_11400; citrate (Re)-synthase: DFI_11390.
2) Citrate => Isocitrate. Citrate <=> cis-Aconitate + H2O (R01325, EC 4.2.1.3). Catalysed by aconitate hydratase: DFI_04820. Then: Isocitrate <=> cis-Aconitate + H2O (R01900, EC 4.2.1.3). Catalysed by aconitate hydratase: DFI_04820. Alternatively: Citrate <=> Isocitrate (R01324, EC 4.2.1.3). Catalysed by aconitate hydratase: DFI_04820.
3) Isocitrate => 2-Oxoglutarate. Isocitrate + NADP+ <=> Oxalosuccinate + NADPH + H+ (R01899, EC 1.1.1.42). Catalysed by isocitrate dehydrogenase: DFI_07095. Then: Oxalosuccinate <=> 2-Oxoglutarate + CO2 (R00268, EC 1.1.1.42). Catalysed by isocitrate dehydrogenase: DFI_07095. Alternatively: Isocitrate + NADP+ <=> 2-Oxoglutarate + CO2 + NADPH + H+ (R00267, EC 1.1.1.42). Catalysed by isocitrate dehydrogenase: DFI_07095.
4) 2-Oxoglutarate + Enzyme N6-(lipoyl)lysine => [Dihydrolipoyllysine-residue succinyltransferase] S-succinyldihydrolipoyllysine. 2-Oxoglutarate + Thiamin diphosphate <=> 3-Carboxy-1-hydroxypropyl-ThPP + CO2 (R00621, EC 1.2.4.2). Catalysed by 2-oxoglutarate dehydrogenase E1 component: DFI_13045. Then: 3-Carboxy-1-hydroxypropyl-ThPP + Enzyme N6-(lipoyl)lysine <=> [Dihydrolipoyllysine-residue succinyltransferase] S-succinyldihydrolipoyllysine + Thiamin diphosphate (R03316, EC 1.2.4.2). Catalysed by 2-oxoglutarate dehydrogenase E1 component: DFI_13045. Alternatively: 2-Oxoglutarate + Enzyme N6-(lipoyl)lysine <=> [Dihydrolipoyllysine-residue succinyltransferase] S-succinyldihydrolipoyllysine + CO2 (R01700, EC 1.2.4.2). Catalysed by 2-oxoglutarate dehydrogenase E1 component: DFI_13045.
5) [Dihydrolipoyllysine-residue succinyltransferase] S-succinyldihydrolipoyllysine => Succinyl-CoA + Enzyme N6-(dihydrolipoyl)lysine. Succinyl-CoA + Enzyme N6-(dihydrolipoyl)lysine <=> CoA + [Dihydrolipoyllysine-residue succinyltransferase] S-succinyldihydrolipoyllysine (R02570, EC 2.3.1.61). Catalysed by 2-oxoglutarate dehydrogenase E2 component (dihydrolipoamide succinyltransferase): DFI_13055.
6) Enzyme N6-(dihydrolipoyl)lysine => Enzyme N6-(lipoyl)lysine. Enzyme N6-(dihydrolipoyl)lysine + NAD+ <=> Enzyme N6-(lipoyl)lysine + NADH + H+ (R07618, EC 1.8.1.4). Catalysed by dihydrolipoyl dehydrogenase: DFI_02285, DFI_02445.
  Alternative to steps 4-5: 2-Oxoglutarate <=> Succinyl-CoA. 2 Reduced ferredoxin + Succinyl-CoA + CO2 + 2 H+ <=> 2 Oxidized ferredoxin + 2-Oxoglutarate + CoA (R01197, EC 1.2.7.11, 1.2.7.3). Catalysed by 2-oxoglutarate/2-oxoacid ferredoxin oxidoreductase subunit alpha: DFI_00570; 2-oxoglutarate/2-oxoacid ferredoxin oxidoreductase subunit beta: DFI_00565.
7) Succinyl-CoA <=> Succinate. ATP + Succinate + CoA <=> ADP + Orthophosphate + Succinyl-CoA (R00405, EC 6.2.1.5). Catalysed by succinyl-CoA synthetase alpha subunit: DFI_06765; succinyl-CoA synthetase beta subunit: DFI_06760.
8) Succinate <=> Fumarate. Quinone + Succinate <=> Hydroquinone + Fumarate (R02164, EC 1.3.5.1). Catalysed by succinate dehydrogenase flavoprotein subunit: DFI_08815; succinate dehydrogenase iron-sulfur subunit: DFI_08820; succinate dehydrogenase cytochrome b subunit: DFI_08805; succinate dehydrogenase membrane anchor subunit: DFI_08810.
9) Fumarate <=> (S)-Malate. (S)-Malate <=> Fumarate + H2O (R01082, EC 4.2.1.2). Catalysed by fumarate hydratase, class II: DFI_03065.
10) (S)-Malate <=> Oxaloacetate. (S)-Malate + NAD+ <=> Oxaloacetate + NADH + H+ (R00342, EC 1.1.1.37). Catalysed by malate dehydrogenase: DFI_01060.

Glyoxylate cycle (module M00012, complete in this genome)
1) Acetyl-CoA + Oxaloacetate <=> Citrate. Reaction R00351 (DFI_03025, DFI_11400, DFI_11390), as in step 1 of module M00009.
2) Citrate => cis-Aconitate. Reaction R01325 (DFI_04820), as in step 2 of module M00009.
3) cis-Aconitate => Isocitrate. Reaction R01900 (DFI_04820), as in step 2 of module M00009.
4) Isocitrate => Glyoxylate. Isocitrate <=> Succinate + Glyoxylate (R00479, EC 4.1.3.1). Catalysed by isocitrate/methylisocitrate lyase: DFI_05370.
5) Acetyl-CoA + Glyoxylate => (S)-Malate. (S)-Malate + CoA <=> Acetyl-CoA + H2O + Glyoxylate (R00472, EC 2.3.3.9). Catalysed by malate synthase: DFI_05365. Alternatively: L-Malyl-CoA <=> Acetyl-CoA + Glyoxylate (R00473). No gene is listed for this reaction. Then: L-Malyl-CoA + H2O <=> (S)-Malate + CoA (R10612, EC 3.1.2.30). Catalysed by (3S)-malyl-CoA thioesterase: DFI_10115.
6) (S)-Malate <=> Oxaloacetate. Reaction R00342 (DFI_01060), as in step 10 of module M00009.

Pentose phosphate pathway, non-oxidative phase, fructose-6P => ribose-5P (module M00007, complete in this genome)
1) D-Fructose 6-phosphate + D-Glyceraldehyde 3-phosphate <=> D-Erythrose 4-phosphate + D-Xylulose 5-phosphate (R01067, EC 2.2.1.1). Catalysed by transketolase: DFI_13545.
2) D-Erythrose 4-phosphate + D-Fructose 6-phosphate <=> Sedoheptulose 7-phosphate + D-Glyceraldehyde 3-phosphate. Sedoheptulose 7-phosphate + D-Glyceraldehyde 3-phosphate <=> D-Erythrose 4-phosphate + D-Fructose 6-phosphate (R08575, EC 2.2.1.2). Catalysed by transaldolase: DFI_06790.
3) Sedoheptulose 7-phosphate + D-Glyceraldehyde 3-phosphate <=> D-Ribose 5-phosphate + D-Xylulose 5-phosphate (R01641, EC 2.2.1.1). Catalysed by transketolase: DFI_13545.
4) D-Xylulose 5-phosphate <=> D-Ribulose 5-phosphate. D-Ribulose 5-phosphate <=> D-Xylulose 5-phosphate (R01529, EC 5.1.3.1). Catalysed by ribulose-phosphate 3-epimerase: DFI_09505.
5) D-Ribulose 5-phosphate <=> D-Ribose 5-phosphate. D-Ribose 5-phosphate <=> D-Ribulose 5-phosphate (R01056, EC 5.3.1.6). Catalysed by ribose 5-phosphate isomerase A: DFI_06630.

Glycine cleavage system (module M00621, complete in this genome)
1) Glycine + Lipoylprotein <=> [Protein]-S8-aminomethyldihydrolipoyllysine + CO2 (R03425, EC 1.4.4.2). Catalysed by glycine cleavage system P protein (glycine dehydrogenase): DFI_01505.
2) [Protein]-S8-aminomethyldihydrolipoyllysine + Tetrahydrofolate <=> Dihydrolipoylprotein + 5,10-Methylenetetrahydrofolate + Ammonia (R04125, EC 2.1.2.10). Catalysed by glycine cleavage system T protein (aminomethyltransferase): DFI_01515.
3) Dihydrolipoylprotein => Lipoylprotein. Dihydrolipoylprotein + NAD+ <=> Lipoylprotein + NADH + H+ (R03815, EC 1.8.1.4). Catalysed by dihydrolipoyl dehydrogenase: DFI_02285, DFI_02445.
4) From the substrate of step 2: Glycine + Tetrahydrofolate => Ammonia + 5,10-Methylenetetrahydrofolate. Glycine + Tetrahydrofolate + NAD+ <=> 5,10-Methylenetetrahydrofolate + Ammonia + CO2 + NADH + H+ (R01221, EC 1.4.1.27). Catalysed by glycine cleavage system P protein (glycine dehydrogenase): DFI_01505; dihydrolipoyl dehydrogenase: DFI_02285, DFI_02445; glycine cleavage system T protein (aminomethyltransferase): DFI_01515; glycine cleavage system H protein: DFI_01510.

Phosphate acetyltransferase-acetate kinase pathway, acetyl-CoA => acetate (module M00579, complete in this genome)
1) Acetyl-CoA <=> Acetyl phosphate. Acetyl-CoA + Orthophosphate <=> CoA + Acetyl phosphate (R00230, EC 2.3.1.8). Catalysed by phosphate acetyltransferase: DFI_13025.
2) Acetyl phosphate <=> Acetate. ATP + Acetate <=> ADP + Acetyl phosphate (R00315, EC 2.7.2.1). Catalysed by acetate kinase: DFI_13030.

Reductive pentose phosphate cycle (Calvin cycle) (module M00165, partly present)
1) CO2 + D-Ribulose 1,5-bisphosphate => 3-Phospho-D-glycerate. Reaction R00024. No gene is listed for this step.
2) 3-Phospho-D-glycerate <=> 3-Phospho-D-glyceroyl phosphate. Reaction R01512 (DFI_06950), as in step 7 of module M00001.
3) 3-Phospho-D-glyceroyl phosphate <=> D-Glyceraldehyde 3-phosphate. Reaction R01061 (DFI_06945), as in step 6 of module M00001.
4) D-Glyceraldehyde 3-phosphate <=> Glycerone phosphate. Reaction R01015 (DFI_06960), as in step 5 of module M00001.
5) D-Glyceraldehyde 3-phosphate + Glycerone phosphate <=> D-Fructose 1,6-bisphosphate. Reaction R01068 (DFI_02275), as in step 4 of module M00001.
6) D-Fructose 1,6-bisphosphate => D-Fructose 6-phosphate. D-Fructose 1,6-bisphosphate + H2O <=> D-Fructose 6-phosphate + Orthophosphate (R00762, EC 3.1.3.11). Catalysed by fructose-1,6-bisphosphatase II: DFI_09690.
7) D-Fructose 6-phosphate + D-Glyceraldehyde 3-phosphate <=> D-Erythrose 4-phosphate + D-Xylulose 5-phosphate. Reaction R01067 (DFI_13545), as in step 1 of module M00007.
8) D-Erythrose 4-phosphate + Glycerone phosphate => Sedoheptulose 1,7-bisphosphate. Sedoheptulose 1,7-bisphosphate <=> Glycerone phosphate + D-Erythrose 4-phosphate (R01829, EC 4.1.2.13). Catalysed by fructose-bisphosphate aldolase, class II: DFI_02275.
9) From the product of step 7: D-Erythrose 4-phosphate + D-Fructose 6-phosphate <=> Sedoheptulose 7-phosphate + D-Glyceraldehyde 3-phosphate. Reaction R08575 (DFI_06790), as in step 2 of module M00007.
10) From the product of step 8: Sedoheptulose 1,7-bisphosphate => Sedoheptulose 7-phosphate. Reaction R01845. No gene is listed for this step.
11) Sedoheptulose 7-phosphate + D-Glyceraldehyde 3-phosphate <=> D-Ribose 5-phosphate + D-Xylulose 5-phosphate. Reaction R01641 (DFI_13545), as in step 3 of module M00007.
12) D-Ribose 5-phosphate <=> D-Ribulose 5-phosphate. Reaction R01056 (DFI_06630), as in step 5 of module M00007.
13) From the product of step 11: D-Xylulose 5-phosphate <=> D-Ribulose 5-phosphate. Reaction R01529 (DFI_09505), as in step 4 of module M00007.
14) D-Ribulose 5-phosphate => D-Ribulose 1,5-bisphosphate. Reaction R01523. No gene is listed for this step.

Pentose phosphate pathway (Pentose phosphate cycle) (module M00004, partly present)
1) beta-D-Glucose 6-phosphate => D-Glucono-1,5-lactone 6-phosphate. beta-D-Glucose 6-phosphate + NADP+ <=> D-Glucono-1,5-lactone 6-phosphate + NADPH + H+ (R02736, EC 1.1.1.363, 1.1.1.49). Catalysed by glucose-6-phosphate 1-dehydrogenase: DFI_05860. Alternatively: beta-D-Glucose 6-phosphate + NAD+ <=> D-Glucono-1,5-lactone 6-phosphate + NADH + H+ (R10907, EC 1.1.1.363). Catalysed by glucose-6-phosphate 1-dehydrogenase: DFI_05860.
2) D-Glucono-1,5-lactone 6-phosphate => 6-Phospho-D-gluconate. Reaction R02035. No gene is listed for this step.
3) 6-Phospho-D-gluconate => D-Ribulose 5-phosphate. 6-Phospho-D-gluconate + NADP+ <=> D-Ribulose 5-phosphate + CO2 + NADPH + H+ (R01528, EC 1.1.1.44). Catalysed by 6-phosphogluconate dehydrogenase: DFI_05865. Alternatively: 6-Phospho-D-gluconate + NAD+ <=> D-Ribulose 5-phosphate + CO2 + NADH + H+ (R10221, EC 1.1.1.343). Catalysed by 6-phosphogluconate dehydrogenase: DFI_05865.
4) D-Ribulose 5-phosphate <=> D-Xylulose 5-phosphate. Reaction R01529 (DFI_09505), as in step 4 of module M00007.
5) From the product of step 3: D-Ribulose 5-phosphate <=> D-Ribose 5-phosphate. Reaction R01056 (DFI_06630), as in step 5 of module M00007.
6) D-Ribose 5-phosphate + D-Xylulose 5-phosphate <=> Sedoheptulose 7-phosphate + D-Glyceraldehyde 3-phosphate. Reaction R01641 (DFI_13545), as in step 3 of module M00007.
7) Sedoheptulose 7-phosphate + D-Glyceraldehyde 3-phosphate <=> D-Erythrose 4-phosphate + D-Fructose 6-phosphate. Reaction R08575 (DFI_06790), as in step 2 of module M00007.
8) D-Erythrose 4-phosphate + D-Xylulose 5-phosphate <=> D-Fructose 6-phosphate + D-Glyceraldehyde 3-phosphate. Reaction R01067 (DFI_13545), as in step 1 of module M00007.
9) D-Fructose 6-phosphate <=> alpha-D-Glucose 6-phosphate. Reaction R13199 (DFI_06380), as in step 2 of module M00001.
10) alpha-D-Glucose 6-phosphate <=> beta-D-Glucose 6-phosphate (R02739, EC 5.3.1.9). Catalysed by glucose-6-phosphate isomerase: DFI_06380.

Reductive citrate cycle (Arnon-Buchanan cycle) (module M00173, partly present)
1) Acetyl-CoA <=> Pyruvate. 2 Reduced ferredoxin + Acetyl-CoA + CO2 + 2 H+ <=> 2 Oxidized ferredoxin + Pyruvate + CoA (R01196, EC 1.2.7.11). Catalysed by 2-oxoglutarate/2-oxoacid ferredoxin oxidoreductase subunit alpha: DFI_00570; 2-oxoglutarate/2-oxoacid ferredoxin oxidoreductase subunit beta: DFI_00565.
2) Pyruvate => Phosphoenolpyruvate. ATP + Pyruvate + H2O <=> AMP + Phosphoenolpyruvate + Orthophosphate (R00199, EC 2.7.9.2). Catalysed by pyruvate, water dikinase: DFI_06370.
3) Phosphoenolpyruvate => Oxaloacetate. Orthophosphate + Oxaloacetate <=> H2O + Phosphoenolpyruvate + CO2 (R00345, EC 4.1.1.31). Catalysed by phosphoenolpyruvate carboxylase: DFI_09175.
4) Oxaloacetate <=> (S)-Malate. Reaction R00342 (DFI_01060), as in step 10 of module M00009.
5) (S)-Malate <=> Fumarate. Reaction R01082 (DFI_03065), as in step 9 of module M00009.
6) Fumarate <=> Succinate. Reaction R02164 (DFI_08815, DFI_08820, DFI_08805, DFI_08810), as in step 8 of module M00009.
7) Succinate <=> Succinyl-CoA. Reaction R00405 (DFI_06765, DFI_06760), as in step 7 of module M00009.
8) Succinyl-CoA <=> 2-Oxoglutarate. Reaction R01197 (DFI_00570, DFI_00565), as in the alternative to steps 4-5 of module M00009.
9) 2-Oxoglutarate <=> Isocitrate. Reaction R00267 (DFI_07095), as in step 3 of module M00009.
10) Isocitrate => cis-Aconitate. Reaction R01900 (DFI_04820), as in step 2 of module M00009.
11) cis-Aconitate => Citrate. Reaction R01325 (DFI_04820), as in step 2 of module M00009.
12) Citrate => (3S)-Citryl-CoA. Reaction R01322. No gene is listed for this step.
13) (3S)-Citryl-CoA => Oxaloacetate + Acetyl-CoA. Reaction R00354. No gene is listed for this step.

Formaldehyde assimilation, serine pathway (module M00346, partly present)
1) Glycine => L-Serine. 5,10-Methylenetetrahydrofolate + Glycine + H2O <=> Tetrahydrofolate + L-Serine (R00945, EC 2.1.2.1). Catalysed by glycine hydroxymethyltransferase: glyA (DFI_12110).
2) L-Serine => Hydroxypyruvate. L-Serine + Glyoxylate <=> Hydroxypyruvate + Glycine (R00588, EC 2.6.1.45). Catalysed by alanine-glyoxylate transaminase / serine-glyoxylate transaminase / serine-pyruvate transaminase: DFI_06850.
3) Hydroxypyruvate => D-Glycerate. Reaction R01388. No gene is listed for this step.
4) D-Glycerate => 2-Phospho-D-glycerate. D-Glycerate + ATP <=> 2-Phospho-D-glycerate + ADP (R08572, EC 2.7.1.165). Catalysed by glycerate 2-kinase: DFI_04710.
5) 2-Phospho-D-glycerate <=> Phosphoenolpyruvate. Reaction R00658 (DFI_00015), as in step 9 of module M00001.
6) Phosphoenolpyruvate => Oxaloacetate. Reaction R00345 (DFI_09175), as in step 3 of module M00173.
7) Oxaloacetate <=> (S)-Malate. Reaction R00342 (DFI_01060), as in step 10 of module M00009.
8) (S)-Malate => L-Malyl-CoA. Reaction R01256. No gene is listed for this step.
9) L-Malyl-CoA <=> Glyoxylate. Reaction R00473. No gene is listed for this step.
10) Glyoxylate => Glycine. Reaction R00588 (DFI_06850), as in step 2 of module M00346.

Photorespiration (module M00532, partly present)
1) D-Ribulose 1,5-bisphosphate => 2-Phosphoglycolate + 3-Phospho-D-glycerate. Reaction R03140. No gene is listed for this step.
2) 2-Phosphoglycolate => Glycolate. Reaction R01334. No gene is listed for this step.
3) Glycolate + Oxygen => Glyoxylate + Hydrogen peroxide. Reaction R00475. No gene is listed for this step.
4) Hydrogen peroxide => Oxygen. 2 Hydrogen peroxide <=> Oxygen + 2 H2O (R00009, EC 1.11.1.6). Catalysed by catalase: DFI_04490.
5) From the product of step 3: Glyoxylate + L-Glutamate => 2-Oxoglutarate + Glycine. Glycine + 2-Oxoglutarate <=> Glyoxylate + L-Glutamate (R00372, EC 2.6.1.44). Catalysed by alanine-glyoxylate transaminase / serine-glyoxylate transaminase / serine-pyruvate transaminase: DFI_06850.
  Alternative to step 5: Glyoxylate => Glycine. L-Alanine + Glyoxylate <=> Pyruvate + Glycine (R00369, EC 2.6.1.44). Catalysed by alanine-glyoxylate transaminase / serine-glyoxylate transaminase / serine-pyruvate transaminase: DFI_06850.
6) Glycine => L-Serine. Reaction R00945 (glyA), as in step 1 of module M00346.
7) L-Serine + Glyoxylate => Hydroxypyruvate + Glycine. Reaction R00588 (DFI_06850), as in step 2 of module M00346.
8) Hydroxypyruvate => D-Glycerate. Reaction R01388 or R01392. No gene is listed for this step.
9) D-Glycerate => 3-Phospho-D-glycerate. Reaction R01514. No gene is listed for this step.
10) From the product of step 7: Glycine => Ammonia. Reaction R01221 (DFI_01505, DFI_02285, DFI_02445, DFI_01515, DFI_01510), as in step 4 of module M00621.

Propanoyl-CoA metabolism, propanoyl-CoA => succinyl-CoA (module M00741, partly present)
1) Propanoyl-CoA => (S)-Methylmalonyl-CoA. Reaction R01859. No gene is listed for this step.
2) (S)-Methylmalonyl-CoA => (R)-Methylmalonyl-CoA. (R)-Methylmalonyl-CoA <=> (S)-Methylmalonyl-CoA (R02765, EC 5.1.99.1). Catalysed by methylmalonyl-CoA/ethylmalonyl-CoA epimerase: DFI_05935.
3) (R)-Methylmalonyl-CoA <=> Succinyl-CoA (R00833, EC 5.4.99.2). Catalysed by methylmalonyl-CoA mutase: DFI_09510; methylmalonyl-CoA mutase, N-terminal domain: DFI_06985; methylmalonyl-CoA mutase, C-terminal domain: DFI_08720.

Further reactions
  Acetyl-CoA => Malonyl-CoA. ATP + Acetyl-CoA + HCO3- <=> ADP + Orthophosphate + Malonyl-CoA (R00742, EC 6.4.1.2). Catalysed by acetyl-CoA carboxylase, biotin carboxylase subunit: DFI_00475; acetyl-CoA carboxylase carboxyl transferase subunit alpha: DFI_12150; acetyl-CoA carboxylase carboxyl transferase subunit beta: DFI_12145; acetyl-CoA carboxylase biotin carboxyl carrier protein: DFI_00480.
  Crotonoyl-CoA <=> (S)-3-Hydroxybutanoyl-CoA. (S)-3-Hydroxybutanoyl-CoA <=> Crotonoyl-CoA + H2O (R03026, EC 4.2.1.150). Catalysed by short-chain-enoyl-CoA hydratase: DFI_05660.
  (S)-3-Hydroxybutanoyl-CoA <=> Acetoacetyl-CoA. (S)-3-Hydroxybutanoyl-CoA + NAD+ <=> Acetoacetyl-CoA + NADH + H+ (R01975, EC 1.1.1.35). Catalysed by 3-hydroxyacyl-CoA dehydrogenase: DFI_06310, DFI_08530.
  Acetoacetyl-CoA <=> Acetyl-CoA. 2 Acetyl-CoA <=> CoA + Acetoacetyl-CoA (R00238, EC 2.3.1.9). Catalysed by acetyl-CoA C-acetyltransferase: DFI_04610, DFI_11365, DFI_12675.
  (R)-3-Hydroxybutanoyl-CoA <=> Crotonoyl-CoA. (R)-3-Hydroxybutanoyl-CoA <=> Crotonoyl-CoA + H2O (R03027, EC 4.2.1.55). Catalysed by 3-hydroxybutyryl-CoA dehydratase: DFI_05575.
  (2S)-Ethylmalonyl-CoA <=> (2R)-Ethylmalonyl-CoA (R09979, EC 5.1.99.1). Catalysed by methylmalonyl-CoA/ethylmalonyl-CoA epimerase: DFI_05935.
  (S)-Malate <=> Pyruvate. (S)-Malate + NAD+ <=> Pyruvate + CO2 + NADH + H+ (R00214, EC 1.1.1.38). Catalysed by malate dehydrogenase (oxaloacetate-decarboxylating): DFI_00685.
  Acetate => Acetyl-CoA. ATP + Acetate + CoA <=> AMP + Diphosphate + Acetyl-CoA (R00235, EC 6.2.1.1). Catalysed by acetyl-CoA synthetase: DFI_03540, DFI_11615.
  Formate + Tetrahydrofolate => 10-Formyltetrahydrofolate. Tetrahydrofolate + Formate + ATP <=> ADP + Orthophosphate + 10-Formyltetrahydrofolate (R00943, EC 6.3.4.3). Catalysed by formate--tetrahydrofolate ligase: DFI_06110.
  10-Formyltetrahydrofolate => 5,10-Methenyltetrahydrofolate. 5,10-Methenyltetrahydrofolate + H2O <=> 10-Formyltetrahydrofolate + H+ (R01655, EC 3.5.4.9). Catalysed by methylenetetrahydrofolate dehydrogenase (NADP+) / methenyltetrahydrofolate cyclohydrolase: DFI_04660, DFI_09035.
  5,10-Methenyltetrahydrofolate => 5,10-Methylenetetrahydrofolate. 5,10-Methylenetetrahydrofolate + NADP+ <=> 5,10-Methenyltetrahydrofolate + NADPH (R01220, EC 1.5.1.5). Catalysed by methylenetetrahydrofolate dehydrogenase (NADP+) / methenyltetrahydrofolate cyclohydrolase: DFI_04660, DFI_09035.
  Oxaloacetate => Phosphoenolpyruvate. ATP + Oxaloacetate <=> ADP + Phosphoenolpyruvate + CO2 (R00341, EC 4.1.1.49). Catalysed by phosphoenolpyruvate carboxykinase (ATP): DFI_09080.
  3-Phospho-D-glycerate => 3-Phosphonooxypyruvate. 3-Phospho-D-glycerate + NAD+ <=> 3-Phosphonooxypyruvate + NADH + H+ (R01513, EC 1.1.1.95). Catalysed by D-3-phosphoglycerate dehydrogenase / 2-oxoglutarate reductase: DFI_07155.
  L-Serine => O-Acetyl-L-serine. L-Serine + Acetyl-CoA <=> O-Acetyl-L-serine + CoA (R00586, EC 2.3.1.30). Catalysed by serine O-acetyltransferase: DFI_05170.
  D-Ribose 5-phosphate <=> 5-Phospho-alpha-D-ribose 1-diphosphate. ATP + D-Ribose 5-phosphate <=> AMP + 5-Phospho-alpha-D-ribose 1-diphosphate (R01049, EC 2.7.6.1). Catalysed by ribose-phosphate pyrophosphokinase: DFI_04060.
  2-Oxoglutarate <=> L-Glutamate. L-Glutamate + NADP+ + H2O <=> 2-Oxoglutarate + Ammonia + NADPH + H+ (R00248, EC 1.4.1.3). Catalysed by glutamate dehydrogenase (NAD(P)+): DFI_02770, DFI_02775.
  (Z)-But-2-ene-1,2,3-tricarboxylate <=> (2S,3R)-3-Hydroxybutane-1,2,3-tricarboxylate. (2S,3R)-3-Hydroxybutane-1,2,3-tricarboxylate <=> (Z)-But-2-ene-1,2,3-tricarboxylate + H2O (R04425, EC 4.2.1.99). Catalysed by aconitate hydratase A / 2-methylisocitrate dehydratase: DFI_04820.
  Pyruvate => Acetyl-CoA. Pyruvate + CoA + NAD+ <=> Acetyl-CoA + CO2 + NADH + H+ (R00209, EC 1.2.1.104). Catalysed by pyruvate dehydrogenase E1 component subunit alpha: DFI_11855; pyruvate dehydrogenase E1 component subunit beta: DFI_11860; pyruvate dehydrogenase E1 component: DFI_13130; dihydrolipoyl dehydrogenase: DFI_02285, DFI_02445; pyruvate dehydrogenase E2 component (dihydrolipoyllysine-residue acetyltransferase): DFI_13125.
  (S)-3-Hydroxybutanoyl-CoA <=> Acetoacetyl-CoA. (S)-3-Hydroxybutanoyl-CoA + NADP+ <=> Acetoacetyl-CoA + NADPH + H+ (R01976, EC 1.1.1.157). Catalysed by 3-hydroxybutyryl-CoA dehydrogenase: DFI_12660.
  2-Oxoglutarate => Succinyl-CoA. 2-Oxoglutarate + CoA + NAD+ <=> Succinyl-CoA + CO2 + NADH + H+ (R08549, EC 1.2.1.105). Catalysed by 2-oxoglutarate dehydrogenase E1 component: DFI_13045; dihydrolipoyl dehydrogenase: DFI_02285, DFI_02445; 2-oxoglutarate dehydrogenase E2 component (dihydrolipoamide succinyltransferase): DFI_13055.
  alpha-D-Glucose 6-phosphate <=> beta-D-Fructose 6-phosphate (R02740, EC 5.3.1.9). Catalysed by glucose-6-phosphate isomerase: DFI_06380.
  L-Serine => Ammonia + Pyruvate. L-Serine <=> Pyruvate + Ammonia (R00220, EC 4.3.1.17, 4.3.1.19). Catalysed by L-serine dehydratase: DFI_08920, DFI_09520; threonine dehydratase: DFI_10125.
  Formate => CO2. Formate + NAD+ <=> H+ + CO2 + NADH (R00519, EC 1.17.1.9). Catalysed by formate dehydrogenase major subunit: DFI_17565.
  D-Gluconic acid => 6-Phospho-D-gluconate. ATP + D-Gluconic acid <=> ADP + 6-Phospho-D-gluconate (R01737, EC 2.7.1.12). Catalysed by gluconokinase: DFI_11565.
  D-Glucono-1,5-lactone => D-Gluconic acid. D-Glucono-1,5-lactone + H2O <=> D-Gluconic acid (R01519, EC 3.1.1.17). Catalysed by gluconolactonase: DFI_13040.

Modules complete in this genome
  Citrate cycle, first carbon oxidation, oxaloacetate => 2-oxoglutarate (M00010)
  Citrate cycle, second carbon oxidation, 2-oxoglutarate => oxaloacetate (M00011)
  Glyoxylate cycle (M00012)
  Glycolysis, core module involving three-carbon compounds (M00002)
  PRPP biosynthesis, ribose-5P => PRPP (M00005)
  Glycolysis (Embden-Meyerhof pathway), glucose => pyruvate (M00001)
  Pentose phosphate pathway, non-oxidative phase, fructose-6P => ribose-5P (M00007)
  Citrate cycle (TCA cycle, Krebs cycle) (M00009)
  Glycine cleavage system (M00621)
  Phosphate acetyltransferase-acetate kinase pathway, acetyl-CoA => acetate (M00579)
  CAM (Crassulacean acid metabolism), dark (M00168)
  Pyruvate oxidation, pyruvate => acetyl-CoA (M00307)
